Cardiolipin Biosynthesis CL(15:0/18:0/a-21:0/i-21:0) (PW223539)

Organism: Homo sapiens
Category: Metabolic

Description:
Cardiolipin (CL) is an important component of the inner mitochondrial membrane where it constitutes about 20% of the total lipid composition. It is essential for the optimal function of numerous enzymes that are involved in mitochondrial energy metabolism (Wikipedia). Cardiolipin biosynthesis occurs mainly in the mitochondria, but there also exists an alternative synthesis route for CDP-diacylglycerol that takes place in the endoplasmic reticulum. This second route may supplement this pathway. All membrane-localized enzymes are coloured dark green in the image. First, dihydroxyacetone phosphate (or glycerone phosphate) from glycolysis is used by the cytosolic enzyme glycerol-3-phosphate dehydrogenase [NAD(+)] to synthesize sn-glycerol 3-phosphate. Second, the mitochondrial outer membrane enzyme glycerol-3-phosphate acyltransferase esterifies an acyl-group to the sn-1 position of sn-glycerol 3-phosphate to form 1-acyl-sn-glycerol 3-phosphate (lysophosphatidic acid or LPA). Third, the enzyme 1-acyl-sn-glycerol-3-phosphate acyltransferase converts LPA into phosphatidic acid (PA or 1,2-diacyl-sn-glycerol 3-phosphate) by esterifying an acyl-group to the sn-2 position of the glycerol backbone. PA is then transferred to the inner mitochondrial membrane to continue cardiolipin synthesis. Fourth, magnesium-dependent phosphatidate cytidylyltransferase catalyzes the conversion of PA into CDP-diacylglycerol. Fifth, CDP-diacylglycerol--glycerol-3-phosphate 3-phosphatidyltransferase synthesizes phosphatidylglycerophosphate (PGP). Sixth, phosphatidylglycerophosphatase and protein-tyrosine phosphatase dephosphorylates PGP to form phosphatidylglycerol (PG). Last, cardiolipin synthase catalyzes the synthesis of cardiolipin by transferring a phosphatidyl group from a second CDP-diacylglycerol to PG. It requires a divalent metal cation cofactor.

Reactions among these elements:
1. Dihydroxyacetone phosphate + NADH => Glycerol 3-phosphate + NAD; catalyst: Glycerol-3-phosphate dehydrogenase [NAD(+)], cytoplasmic (GPD1)
2. CDP-DG(15:0/15:0) + Glycerol 3-phosphate => PGP(15:0/15:0) + Cytidine monophosphate; catalyst: CDP-diacylglycerol--glycerol-3-phosphate 3-phosphatidyltransferase, mitochondrial

Proteins:
Glycerol-3-phosphate dehydrogenase [NAD(+)], cytoplasmic (GPD1, P21695); 1-Acyl-sn-glycerol-3-phosphate acyltransferase epsilon (AGPAT5, Q9NUQ2); Phosphatidate cytidylyltransferase 2 (CDS2, O95674); CDP-diacylglycerol--glycerol-3-phosphate 3-phosphatidyltransferase, mitochondrial (PGS1, Q32NB8); Phosphatidylglycerophosphatase and protein-tyrosine phosphatase 1 (PTPMT1, Q8WUK0); Cardiolipin synthase (CRLS1, Q9UJA2); Glycerol-3-phosphate acyltransferase

Genes in the diagram:
GPAM

Metabolites:
CDP-DG(15:0/15:0); Coenzyme A; Cytidine monophosphate; Cytidine triphosphate; Dihydroxyacetone phosphate; Glycerol 3-phosphate; Hydrogen Ion; LysoPA(15:0/0:0); NAD; NADH; Oleoyl-CoA; PA(15:0/15:0); PG(16:0/16:0); PGP(15:0/15:0); Phosphate; Pyrophosphate; Tetradecanoyl-CoA ; Water

References:
PMID 16678169, PMID 21173190, PMID 22409430, PMID 16460752